# Carbapenem biosynthesis - Halomonas sp. KO116
KEGG pathway hak00332
Organism: Halomonas sp. KO116 (Prokaryotes > Bacteria > other Gammaproteobacteria > Halomonas)
Derived from the reference map by orthology, which does not show that the pathway is active here.
Class: Metabolism > Biosynthesis of other secondary metabolites

[Reactions]
* L-Glutamate => L-Glutamyl 5-phosphate. ATP + L-Glutamate <=> ADP + L-Glutamyl 5-phosphate (R00239, EC 2.7.2.11). Catalysed by glutamate 5-kinase: KO116_04077.
* L-Glutamyl 5-phosphate => L-Glutamate 5-semialdehyde. L-Glutamate 5-semialdehyde + Orthophosphate + NADP+ <=> L-Glutamyl 5-phosphate + NADPH + H+ (R03313, EC 1.2.1.41). Catalysed by glutamate-5-semialdehyde dehydrogenase: KO116_01908.
